# Metabolic pathways - Magnetospirillum sp. XM-1 (part 7 of 7)
KEGG pathway magx01100
Organism: Magnetospirillum sp. XM-1 (Prokaryotes > Bacteria > Alphaproteobacteria > Magnetospirillum)
The steps and any description are KEGG's general ones. This genome's genes are matched to them by orthology.

## Further reactions
  dTTP <=> dTMP. dTTP + H2O <=> dTMP + Diphosphate (R11323, EC 3.6.1.9, 3.6.1.-). Catalysed by nucleoside triphosphate diphosphatase: mazG; nucleoside triphosphate pyrophosphatase: XM1_0832, XM1_4218.
  Thymidine <=> dTMP. dTMP + H2O <=> Thymidine + Orthophosphate (R01569, EC 3.1.3.5, 3.1.3.89). Catalysed by 5'/3'-nucleotidase: surE; 5'-nucleotidase: XM1_0092, XM1_2634.
  7,8-Diaminononanoate <=> 8-Amino-7-(carboxyamino)nonanoate. 7,8-Diaminononanoate + CO2 <=> 8-Amino-7-(carboxyamino)nonanoate (R12933, EC 6.3.3.3). Catalysed by dethiobiotin synthetase: bioD.
  3-Hydroxypimeloyl-CoA <=> 3-Oxopimeloyl-CoA. 3-Hydroxypimeloyl-CoA + NAD+ <=> 3-Oxopimeloyl-CoA + NADH + H+ (R05305, EC 1.1.1.35). Catalysed by 3-hydroxyacyl-CoA dehydrogenase: fadB.
  3-Oxopimeloyl-CoA <=> Glutaryl-CoA. 3-Oxopimeloyl-CoA + CoA <=> Glutaryl-CoA + Acetyl-CoA (R05586, EC 2.3.1.16). Catalysed by acetyl-CoA acyltransferase: XM1_3884.
  Biotin <=> Biotinyl-5'-AMP. ATP + Biotin <=> Diphosphate + Biotinyl-5'-AMP (R01074, EC 6.3.4.15). Catalysed by BirA family transcriptional regulator, biotin operon repressor / biotin---[acetyl-CoA-carboxylase] ligase: birA (XM1_3583).
  Biotinyl-5'-AMP <=> Holo-[carboxylase]. Biotinyl-5'-AMP + Apo-[carboxylase] <=> AMP + Holo-[carboxylase] (R05145, EC 6.3.4.15). Catalysed by BirA family transcriptional regulator, biotin operon repressor / biotin---[acetyl-CoA-carboxylase] ligase: birA.
  HCO3- <=> CO2. HCO3- + H+ <=> CO2 + H2O (R10092, EC 4.2.1.1). Catalysed by carbonic anhydrase: can (XM1_0380); carbonic anhydrase: ecaA (XM1_0239).
  Maltose <=> D-Glucose. Amylose + n D-Glucose <=> n Maltose (R05196, EC 2.4.1.25). Catalysed by 4-alpha-glucanotransferase: XM1_2167.
  4a-Hydroxytetrahydrobiopterin <=> Dihydrobiopterin. 4a-Hydroxytetrahydrobiopterin <=> Dihydrobiopterin + H2O (R04734, EC 4.2.1.96). Catalysed by 4a-hydroxytetrahydrobiopterin dehydratase: XM1_0263.
  Tetrahydrobiopterin <=> 7,8-Dihydrobiopterin. Tetrahydrobiopterin + NADP+ <=> 7,8-Dihydrobiopterin + NADPH + H+ (R11765, EC 1.5.1.3). Catalysed by dihydrofolate reductase: folA.
  Naringenin <=> Naringenin 7-O-beta-D-glucoside. Naringenin 7-O-beta-D-glucoside + H2O <=> Naringenin + beta-D-Glucose (R13081, EC 3.2.1.21). Catalysed by beta-glucosidase: bglA, bglA3.
  (S)-4-Hydroxymandelonitrile <=> Dhurrin. Dhurrin + H2O <=> (S)-4-Hydroxymandelonitrile + beta-D-Glucose (R10035, EC 3.2.1.21). Catalysed by beta-glucosidase: bglA, bglA3.
  Reduced FMN <=> Dimethylbenzimidazole. Reduced FMN + Oxygen <=> Dimethylbenzimidazole + D-Erythrose 4-phosphate + H2O (R09083, EC 1.13.11.79). Catalysed by 5,6-dimethylbenzimidazole synthase: bluB (XM1_1861).
  Reduced FMN <=> Prenylated FMNH2. Dimethylallyl phosphate + Reduced FMN <=> Prenylated FMNH2 + Orthophosphate (R11225, EC 2.5.1.129). Catalysed by flavin prenyltransferase: ubiX.
  2-Hydroxy-5-carboxymethylmuconate semialdehyde <=> 5-Carboxymethyl-2-hydroxymuconate. 2-Hydroxy-5-carboxymethylmuconate semialdehyde + NADP+ + H2O <=> 5-Carboxymethyl-2-hydroxymuconate + NADPH + H+ (R04419, EC 1.1.1.312). Catalysed by 2-hydroxy-4-carboxymuconate semialdehyde hemiacetal dehydrogenase: ligC.
  Methylamine <=> Formaldehyde. Methylamine + H2O + 2 Amicyanin <=> Formaldehyde + Ammonia + 2 Reduced amicyanin + 2 H+ (R00606, EC 1.4.9.1). Catalysed by quinohemoprotein amine dehydrogenase: XM1_2531.
  Molybdoenzyme molybdenum cofactor <=> Guanylyl molybdenum cofactor. Molybdoenzyme molybdenum cofactor + GTP <=> Guanylyl molybdenum cofactor + Diphosphate (R11581, EC 2.7.7.77). Catalysed by molybdenum cofactor guanylyltransferase: XM1_3483.
  Molybdoenzyme molybdenum cofactor <=> Cytidylyl molybdenum cofactor. Molybdoenzyme molybdenum cofactor + CTP <=> Cytidylyl molybdenum cofactor + Diphosphate (R11582, EC 2.7.7.76). Catalysed by molybdenum cofactor cytidylyltransferase: XM1_2781, XM1_3819.
  5-Oxoproline <=> L-Glutamate. ATP + 5-Oxoproline + 2 H2O <=> ADP + Orthophosphate + L-Glutamate (R00251, EC 3.5.2.9). Catalysed by 5-oxoprolinase (ATP-hydrolysing) subunit A: XM1_0111.
  Propanoate <=> Propanoyl-CoA. ATP + Propanoate + CoA <=> AMP + Diphosphate + Propanoyl-CoA (R00925, EC 6.2.1.1, 6.2.1.17). Catalysed by acetyl-CoA synthetase: acs, XM1_1543, acsA; propionyl-CoA synthetase: XM1_3353.
  Propanoate <=> Propanoyl phosphate. ATP + Propanoate <=> ADP + Propanoyl phosphate (R01353, EC 2.7.2.1). Catalysed by acetate kinase: ackA.
  D-Tagatose 6-phosphate <=> D-Tagatose 1,6-bisphosphate. D-Tagatose 6-phosphate + ATP <=> D-Tagatose 1,6-bisphosphate + ADP (R03236, EC 2.7.1.11). Catalysed by ATP-dependent phosphofructokinase / diphosphate-dependent phosphofructokinase: XM1_0291, pfkA.
  myo-Inositol 4-phosphate <=> myo-Inositol. myo-Inositol 4-phosphate + H2O <=> myo-Inositol + Orthophosphate (R01186, EC 3.1.3.25). Catalysed by myo-inositol-1(or 4)-monophosphatase: suhB.
  4-Aminobutyraldehyde <=> 4-Aminobutanoate. 4-Aminobutyraldehyde + NADP+ + H2O <=> 4-Aminobutanoate + NADPH + H+ (R01986, EC 1.2.1.3). Catalysed by aldehyde dehydrogenase (NAD+): XM1_1680, betB.
  4-Aminobutyraldehyde <=> 4-Aminobutanoate. 4-Aminobutyraldehyde + NAD+ + H2O <=> 4-Aminobutanoate + NADH + H+ (R02549, EC 1.2.1.3). Catalysed by aldehyde dehydrogenase (NAD+): XM1_1680, betB.
  N-Methylhydantoin <=> N-Carbamoylsarcosine. ATP + N-Methylhydantoin + 2 H2O <=> ADP + Orthophosphate + N-Carbamoylsarcosine (R03187, EC 3.5.2.14). Catalysed by N-methylhydantoinase A: XM1_2485; N-methylhydantoinase B: XM1_2484.
  L-Glutamate 5-semialdehyde <=> L-Glutamate. L-Glutamate 5-semialdehyde + NAD+ + H2O <=> L-Glutamate + NADH + H+ (R00245, EC 1.2.1.88). Catalysed by RHH-type transcriptional regulator, proline utilization regulon repressor / proline dehydrogenase / delta 1-pyrroline-5-carboxylate dehydrogenase: putA.
  3'-Phosphoadenylyl sulfate <=> Adenylyl sulfate. 3'-Phosphoadenylyl sulfate + H2O <=> Adenylyl sulfate + Orthophosphate (R00508, EC 3.1.3.7). Catalysed by 3'(2'), 5'-bisphosphate nucleotidase: cysQ (XM1_1618).
  Parapyruvate <=> Pyruvate. Parapyruvate <=> 2 Pyruvate (R00008, EC 4.1.3.17). Catalysed by 4-hydroxy-4-methyl-2-oxoglutarate aldolase: ligK (XM1_1088).
  sn-Glycerol 3-phosphate <=> Glycerone phosphate. sn-Glycerol 3-phosphate + NAD+ <=> Glycerone phosphate + NADH + H+ (R00842, EC 1.1.1.94). Catalysed by glycerol-3-phosphate dehydrogenase (NAD(P)+): gpsA (XM1_1312).
  sn-Glycerol 3-phosphate <=> Glycerone phosphate. sn-Glycerol 3-phosphate + NADP+ <=> Glycerone phosphate + NADPH + H+ (R00844, EC 1.1.1.94). Catalysed by glycerol-3-phosphate dehydrogenase (NAD(P)+): gpsA.
  sn-Glycerol 3-phosphate <=> Glycerone phosphate. sn-Glycerol 3-phosphate + FAD <=> Glycerone phosphate + FADH2 (R00848, EC 1.1.5.3). Catalysed by glycerol-3-phosphate dehydrogenase subunit C: XM1_2010.
  sn-Glycerol 3-phosphate <=> 1-Acyl-sn-glycerol 3-phosphate. Acyl phosphate + sn-Glycerol 3-phosphate <=> 1-Acyl-sn-glycerol 3-phosphate + Orthophosphate (R12241, EC 2.3.1.275). Catalysed by acyl phosphate:glycerol-3-phosphate acyltransferase: plsY (XM1_1853).
  1,2-Diacyl-sn-glycerol <=> Phosphatidate. ATP + 1,2-Diacyl-sn-glycerol <=> ADP + Phosphatidate (R02240, EC 2.7.1.107). Catalysed by diacylglycerol kinase (ATP): XM1_1102.
  CDP-diacylglycerol <=> Phosphatidylglycerophosphate. CDP-diacylglycerol + sn-Glycerol 3-phosphate <=> CMP + Phosphatidylglycerophosphate (R01801, EC 2.7.8.5). Catalysed by CDP-diacylglycerol---glycerol-3-phosphate 3-phosphatidyltransferase: pgsA (XM1_1561).
  Phosphatidylglycerophosphate <=> Phosphatidylglycerol. Phosphatidylglycerophosphate + H2O <=> Phosphatidylglycerol + Orthophosphate (R02029, EC 3.1.3.27). Catalysed by phosphatidylglycerophosphatase A: pgpA (XM1_3312).
  D-Glucose 6-phosphate <=> D-Glucose. ATP + D-Glucose <=> ADP + D-Glucose 6-phosphate (R00299, EC 2.7.1.2). Catalysed by glucokinase: glk.
  D-Glucose 6-phosphate <=> D-Fructose 6-phosphate (R00771, EC 5.3.1.9). Catalysed by glucose-6-phosphate isomerase: pgi.
  Glutathione <=> Cys-Gly. Glutathione + H2O <=> Cys-Gly + L-Glutamate (R00494, EC 3.4.19.13). Catalysed by gamma-glutamyltranspeptidase / glutathione hydrolase: XM1_2019.
  Cys-Gly <=> Glycine + L-Cysteine. Cys-Gly + H2O <=> L-Cysteine + Glycine (R00899, EC 3.4.11.1). Catalysed by leucyl aminopeptidase: XM1_0324, pepA (XM1_1646), XM1_1647.
  Glutathione <=> (5-L-Glutamyl)-L-amino acid. Glutathione + L-Amino acid <=> Cys-Gly + (5-L-Glutamyl)-L-amino acid (R01262, EC 2.3.2.2). Catalysed by gamma-glutamyltranspeptidase / glutathione hydrolase: XM1_2019.
  Glutathione <=> R-S-Glutathione. RX + Glutathione <=> Halide + R-S-Glutathione (R03522, EC 2.5.1.18). Catalysed by glutathione S-transferase: XM1_0323, gstA (XM1_0604), XM1_1411, yibF (XM1_1795).
  R-S-Glutathione <=> R-S-Cysteinylglycine. R-S-Glutathione + H2O <=> R-S-Cysteinylglycine + L-Glutamate (R03916, EC 2.3.2.2). Catalysed by gamma-glutamyltranspeptidase / glutathione hydrolase: XM1_2019.
  R-S-Cysteinylglycine <=> S-Substituted L-cysteine. R-S-Cysteinylglycine + H2O <=> S-Substituted L-cysteine + Glycine (R04951, EC 3.4.11.1). Catalysed by leucyl aminopeptidase: XM1_0324, pepA, XM1_1647.
  Glutathione disulfide <=> Glutathione. 2 Glutathione + NADP+ <=> Glutathione disulfide + NADPH + H+ (R00115, EC 1.8.1.7). Catalysed by glutathione reductase (NADPH): GOR (XM1_3900).
  Glutathione <=> 5-Oxoproline + Cys-Gly. Glutathione <=> Cys-Gly + 5-Oxoproline (R11861, EC 4.3.2.7). Catalysed by glutathione-specific gamma-glutamylcyclotransferase: XM1_0743, XM1_1862.
  Glutathione disulfide <=> Glutathione. Hydrogen peroxide + 2 Glutathione <=> Glutathione disulfide + 2 H2O (R00274, EC 1.11.1.9). Catalysed by glutathione peroxidase: XM1_1835.
  Peptide <=> L-Proline. Peptide + H2O <=> L-Proline + Peptide (R00135, EC 3.4.11.5). Catalysed by proline iminopeptidase: PIP (XM1_0223).
  Trithionate <=> HSO3-. Trithionate + HO- + NAD+ + 2 H2O <=> 3 HSO3- + NADH + H+ (R00295, EC 1.8.1.22). Catalysed by dissimilatory sulfite reductase alpha subunit: dsrA; dissimilatory sulfite reductase beta subunit: dsrB; dissimilatory sulfite reductase flavoprotein subunit: XM1_4252.
  4-Carboxy-4-hydroxy-2-oxoadipate <=> Oxaloacetate. 4-Carboxy-4-hydroxy-2-oxoadipate <=> Oxaloacetate + Pyruvate (R00350, EC 4.1.3.17). Catalysed by 4-hydroxy-4-methyl-2-oxoglutarate aldolase: ligK.
  L-Asparagine <=> L-Aspartate. ATP + L-Aspartate + L-Glutamine + H2O <=> AMP + Diphosphate + L-Asparagine + L-Glutamate (R00578, EC 6.3.5.4). Catalysed by asparagine synthase (glutamine-hydrolysing): XM1_0892, XM1_0930, asnB (XM1_0995), XM1_1010, XM1_1042, XM1_1298, XM1_1896.
  ITP <=> IMP. ITP + H2O <=> IMP + Diphosphate (R00720, EC 3.6.1.66). Catalysed by XTP/dITP diphosphohydrolase: yggV; nucleoside triphosphate diphosphatase: mazG.
  ITP <=> IDP. ATP + IDP <=> ADP + ITP (R00722, EC 2.7.4.6). Catalysed by nucleoside-diphosphate kinase: ndk.
  Dolichyl phosphate D-mannose <=> GDP-mannose + Dolichyl phosphate. GDP-mannose + Dolichyl phosphate <=> GDP + Dolichyl phosphate D-mannose (R01009, EC 2.4.1.83). Catalysed by dolichol-phosphate mannosyltransferase: XM1_1648.
  D-Ribose <=> D-Ribose 5-phosphate. ATP + D-Ribose <=> ADP + D-Ribose 5-phosphate (R01051, EC 2.7.1.15). Catalysed by ribokinase: XM1_4155.
  ADP-ribose <=> D-Ribose 5-phosphate. ADP-ribose + H2O <=> AMP + D-Ribose 5-phosphate (R01054, EC 3.6.1.13, 3.6.1.-). Catalysed by ADP-ribose diphosphatase: nudF (XM1_1931), XM1_3977.
  O-Acetyl-L-homoserine <=> L-Homocysteine. O-Acetyl-L-homoserine + Hydrogen sulfide <=> L-Homocysteine + Acetate (R01287, EC 2.5.1.49). Catalysed by O-acetylhomoserine (thiol)-lyase: oahs, XM1_4591.
  Acyl-[acyl-carrier protein] <=> trans-2,3-Dehydroacyl-[acyl-carrier protein]. Acyl-[acyl-carrier protein] + NADP+ <=> trans-2,3-Dehydroacyl-[acyl-carrier protein] + NADPH + H+ (R01404, EC 1.3.1.10). Catalysed by enoyl-[acyl-carrier protein] reductase I: fabI.
  Cob(I)alamin <=> Cobamide coenzyme. ATP + Cob(I)alamin <=> Triphosphate + Cobamide coenzyme (R01492, EC 2.5.1.17). Catalysed by cob(I)alamin adenosyltransferase: pduO; cob(I)alamin adenosyltransferase: cobO.
  Deoxycytidine <=> dCMP. dCMP + H2O <=> Deoxycytidine + Orthophosphate (R01664, EC 3.1.3.5, 3.1.3.89). Catalysed by 5'/3'-nucleotidase: surE; 5'-nucleotidase: XM1_0092, XM1_2634.
  Pyridoxal <=> Pyridoxamine. Pyridoxamine + H2O + Oxygen <=> Pyridoxal + Ammonia + Hydrogen peroxide (R01710, EC 1.4.3.5). Catalysed by pyridoxamine 5'-phosphate oxidase: pdxH.
  Pyridoxal <=> Pyridoxine. Pyridoxine + Oxygen <=> Pyridoxal + Hydrogen peroxide (R01711, EC 1.4.3.5). Catalysed by pyridoxamine 5'-phosphate oxidase: pdxH.
  (R)-S-Lactoylglutathione <=> (R)-Lactate. (R)-S-Lactoylglutathione + H2O <=> Glutathione + (R)-Lactate (R01736, EC 3.1.2.6). Catalysed by hydroxyacylglutathione hydrolase: gloB (XM1_1108), XM1_4529.
  O-Acetyl-L-homoserine <=> L-Homoserine. Acetyl-CoA + L-Homoserine <=> CoA + O-Acetyl-L-homoserine (R01776, EC 2.3.1.31). Catalysed by homoserine O-acetyltransferase/O-succinyltransferase: metX.
  O-Acetyl-L-homoserine <=> L-Homocysteine. O-Acetyl-L-homoserine + Thiosulfate + Thioredoxin + H+ <=> L-Homocysteine + Sulfite + Thioredoxin disulfide + Acetate (R02026). Catalysed by O-acetylhomoserine (thiol)-lyase: oahs, XM1_4591.
  Imidazole-4-acetaldehyde <=> Imidazole-4-acetate. Imidazole-4-acetaldehyde + NAD+ + H2O <=> Imidazole-4-acetate + NADH + H+ (R04065, EC 1.2.1.3). Catalysed by aldehyde dehydrogenase (NAD+): XM1_1680, betB.
  Nicotinamide-beta-riboside <=> Nicotinamide D-ribonucleotide. Nicotinamide D-ribonucleotide + H2O <=> Nicotinamide-beta-riboside + Orthophosphate (R02323, EC 3.1.3.5). Catalysed by 5'/3'-nucleotidase: surE.
  Nicotinamide D-ribonucleotide <=> NAD+. NAD+ + H2O <=> AMP + Nicotinamide D-ribonucleotide (R00103, EC 3.6.1.22, 3.6.1.9). Catalysed by NAD+ diphosphatase: XM1_3510; nucleoside triphosphate diphosphatase: mazG.
  Nicotinamide D-ribonucleotide <=> NAD+. ATP + Nicotinamide D-ribonucleotide <=> Diphosphate + NAD+ (R00137, EC 2.7.7.18). Catalysed by nicotinate-nucleotide adenylyltransferase: XM1_0298.
  Nicotinamide D-ribonucleotide <=> Nicotinate D-ribonucleotide. Nicotinamide D-ribonucleotide + H2O <=> Nicotinate D-ribonucleotide + Ammonia (R02322, EC 3.5.1.42). Catalysed by nicotinamide-nucleotide amidase: XM1_3313.
  Deoxyuridine <=> dUMP. dUMP + H2O <=> Deoxyuridine + Orthophosphate (R02102, EC 3.1.3.5, 3.1.3.89). Catalysed by 5'/3'-nucleotidase: surE; 5'-nucleotidase: XM1_0092, XM1_2634.
  (R)-S-Lactoylglutathione <=> Methylglyoxal. (R)-S-Lactoylglutathione <=> Glutathione + Methylglyoxal (R02530, EC 4.4.1.5). Catalysed by lactoylglutathione lyase: gloA (XM1_3220).
  beta-D-Fructose 6-phosphate <=> alpha-D-Glucose 6-phosphate. alpha-D-Glucose 6-phosphate <=> beta-D-Fructose 6-phosphate (R02740, EC 5.3.1.9). Catalysed by glucose-6-phosphate isomerase: pgi.
  2-Deoxy-D-ribose 5-phosphate <=> Deoxyribose. 2-Deoxy-D-ribose 5-phosphate + ADP <=> Deoxyribose + ATP (R02750, EC 2.7.1.15). Catalysed by ribokinase: XM1_4155.
  3-Oxoacyl-[acyl-carrier protein] <=> (3R)-3-Hydroxyacyl-[acyl-carrier protein]. (3R)-3-Hydroxyacyl-[acyl-carrier protein] + NADP+ <=> 3-Oxoacyl-[acyl-carrier protein] + NADPH + H+ (R02767, EC 1.1.1.100). Catalysed by 3-oxoacyl-[acyl-carrier protein] reductase: XM1_2476, fabG, XM1_2906, XM1_3699.
  (3R)-3-Hydroxyacyl-[acyl-carrier protein] <=> trans-2,3-Dehydroacyl-[acyl-carrier protein]. (3R)-3-Hydroxyacyl-[acyl-carrier protein] <=> trans-2,3-Dehydroacyl-[acyl-carrier protein] + H2O (R10208, EC 4.2.1.59). Catalysed by 3-hydroxyacyl-[acyl-carrier-protein] dehydratase: fabZ.
  UDP-N-acetylmuramoyl-L-alanine <=> UDP-N-acetylmuramoyl-L-alanyl-D-glutamate. ATP + UDP-N-acetylmuramoyl-L-alanine + D-Glutamate <=> ADP + Orthophosphate + UDP-N-acetylmuramoyl-L-alanyl-D-glutamate (R02783, EC 6.3.2.9). Catalysed by UDP-N-acetylmuramoylalanine--D-glutamate ligase: murD (XM1_1513).
  UDP-N-acetylmuramoyl-L-alanyl-gamma-D-glutamyl-L-lysine <=> UDPMurNAc(oyl-L-Ala-D-gamma-Glu-L-Lys-D-Ala-D-Ala). ATP + UDP-N-acetylmuramoyl-L-alanyl-gamma-D-glutamyl-L-lysine + D-Alanyl-D-alanine <=> ADP + Orthophosphate + UDPMurNAc(oyl-L-Ala-D-gamma-Glu-L-Lys-D-Ala-D-Ala) (R04573, EC 6.3.2.10). Catalysed by UDP-N-acetylmuramoyl-tripeptide--D-alanyl-D-alanine ligase: murF.
  UDPMurNAc(oyl-L-Ala-D-gamma-Glu-L-Lys-D-Ala-D-Ala) <=> MurAc(oyl-L-Ala-D-gamma-Glu-L-Lys-D-Ala-D-Ala)-diphospho-undecaprenol. UDPMurNAc(oyl-L-Ala-D-gamma-Glu-L-Lys-D-Ala-D-Ala) + di-trans,poly-cis-Undecaprenyl phosphate <=> UMP + MurAc(oyl-L-Ala-D-gamma-Glu-L-Lys-D-Ala-D-Ala)-diphospho-undecaprenol (R05629, EC 2.7.8.13). Catalysed by phospho-N-acetylmuramoyl-pentapeptide-transferase: mraY.
  MurAc(oyl-L-Ala-D-gamma-Glu-L-Lys-D-Ala-D-Ala)-diphospho-undecaprenol <=> Undecaprenyl-diphospho-N-acetylmuramoyl-(N-acetylglucosamine)-L-alanyl-gamma-D-glutamyl-L-lysyl-D-alanyl-D-alanine. MurAc(oyl-L-Ala-D-gamma-Glu-L-Lys-D-Ala-D-Ala)-diphospho-undecaprenol + UDP-N-acetyl-alpha-D-glucosamine <=> Undecaprenyl-diphospho-N-acetylmuramoyl-(N-acetylglucosamine)-L-alanyl-gamma-D-glutamyl-L-lysyl-D-alanyl-D-alanine + UDP (R05662, EC 2.4.1.227). Catalysed by UDP-N-acetylglucosamine--N-acetylmuramyl-(pentapeptide) pyrophosphoryl-undecaprenol N-acetylglucosamine transferase: murG.
  XTP <=> Xanthosine 5'-phosphate. XTP + H2O <=> Xanthosine 5'-phosphate + Diphosphate (R02720, EC 3.6.1.66). Catalysed by XTP/dITP diphosphohydrolase: yggV.
  Pantetheine <=> Pantetheine 4'-phosphate. ATP + Pantetheine <=> ADP + Pantetheine 4'-phosphate (R02971, EC 2.7.1.33). Catalysed by type III pantothenate kinase: coaX.
  UDP-N-acetylmuramoyl-L-alanine <=> UDP-N-acetylmuramate. ATP + UDP-N-acetylmuramate + L-Alanine <=> ADP + Orthophosphate + UDP-N-acetylmuramoyl-L-alanine (R03193, EC 6.3.2.8). Catalysed by UDP-N-acetylmuramate--alanine ligase: XM1_1061, murC (XM1_1510).
  4-Trimethylammoniobutanal <=> 4-Trimethylammoniobutanoate. 4-Trimethylammoniobutanal + NAD+ + H2O <=> 4-Trimethylammoniobutanoate + NADH + H+ (R03283, EC 1.2.1.3). Catalysed by aldehyde dehydrogenase (NAD+): XM1_1680, betB.
  2',3'-Cyclic AMP <=> 3'-AMP. 2',3'-Cyclic AMP + H2O <=> 3'-AMP (R03537, EC 3.1.4.16). Catalysed by 2',3'-cyclic-nucleotide 2'-phosphodiesterase: XM1_4132.
  3'-AMP <=> Adenosine. 3'-AMP + H2O <=> Adenosine + Orthophosphate (R01562, EC 3.1.3.6). Catalysed by 5'/3'-nucleotidase: surE.
  2',3'-Cyclic UMP <=> 3'-UMP. 2',3'-Cyclic UMP + H2O <=> 3'-UMP (R03538, EC 3.1.4.16). Catalysed by 2',3'-cyclic-nucleotide 2'-phosphodiesterase: XM1_4132.
  3'-UMP <=> Uridine. 3'-UMP + H2O <=> Uridine + Orthophosphate (R01877, EC 3.1.3.6). Catalysed by 5'/3'-nucleotidase: surE.
  Carbamate <=> Carbamoyl phosphate. ATP + Carbamate <=> ADP + Carbamoyl phosphate (R01395, EC 6.3.5.5). Catalysed by carbamoyl-phosphate synthase large subunit: XM1_0959, carB; carbamoyl-phosphate synthase small subunit: carA.
  D-Allose 6-phosphate <=> D-Allulose 6-phosphate (R09030, EC 5.3.1.6). Catalysed by ribose 5-phosphate isomerase B: rpiB.
  L-Selenocysteine <=> L-Alanine + Hydrogen selenide. L-Selenocysteine + Reduced acceptor <=> Hydrogen selenide + L-Alanine + Acceptor (R03599, EC 4.4.1.16). Catalysed by cysteine desulfurase / selenocysteine lyase: csd (XM1_2782).
  Phylloquinone <=> Phylloquinol. Phylloquinone + NADH + H+ <=> Phylloquinol + NAD+ (R03816, EC 1.6.5.2). Catalysed by NAD(P)H dehydrogenase (quinone): XM1_1301.
  Glutaminyl-tRNA <=> L-Glutamyl-tRNA(Gln). Glutaminyl-tRNA + L-Glutamate + Orthophosphate + ADP <=> L-Glutamyl-tRNA(Gln) + L-Glutamine + ATP + H2O (R03905, EC 6.3.5.7). Catalysed by aspartyl-tRNA(Asn)/glutamyl-tRNA(Gln) amidotransferase subunit A: gatA (XM1_3860); aspartyl-tRNA(Asn)/glutamyl-tRNA(Gln) amidotransferase subunit B: gatB (XM1_3861); aspartyl-tRNA(Asn)/glutamyl-tRNA(Gln) amidotransferase subunit C: gatC (XM1_3859).
  2',3'-Cyclic CMP <=> 3'-CMP. 2',3'-Cyclic CMP + H2O <=> 3'-CMP (R03929, EC 3.1.4.16). Catalysed by 2',3'-cyclic-nucleotide 2'-phosphodiesterase: XM1_4132.
  3'-CMP <=> Cytidine. 3'-CMP + H2O <=> Cytidine + Orthophosphate (R02370, EC 3.1.3.6). Catalysed by 5'/3'-nucleotidase: surE.
  3-Hydroxyisovaleryl-CoA <=> 3-Methylcrotonyl-CoA. 3-Hydroxyisovaleryl-CoA <=> 3-Methylcrotonyl-CoA + H2O (R04137, EC 4.2.1.17). Catalysed by enoyl-CoA hydratase: paaF, XM1_4791.
  2-Aminoethylphosphonate <=> Phosphonoacetaldehyde. 2-Aminoethylphosphonate + Pyruvate <=> Phosphonoacetaldehyde + L-Alanine (R04152, EC 2.6.1.37). Catalysed by 2-aminoethylphosphonate-pyruvate transaminase: phnW (XM1_0897).
  (2S,3S)-3-Hydroxy-2-methylbutanoyl-CoA <=> 2-Methylbut-2-enoyl-CoA. (2S,3S)-3-Hydroxy-2-methylbutanoyl-CoA <=> 2-Methylbut-2-enoyl-CoA + H2O (R04204, EC 4.2.1.17). Catalysed by enoyl-CoA hydratase: paaF, XM1_4791.
  2-Methylbut-2-enoyl-CoA <=> (S)-2-Methylbutanoyl-CoA. (S)-2-Methylbutanoyl-CoA + Acceptor <=> 2-Methylbut-2-enoyl-CoA + Reduced acceptor (R03172, EC 1.3.8.1, 1.3.8.7). Catalysed by butyryl-CoA dehydrogenase: mmgC; acyl-CoA dehydrogenase: XM1_2277, XM1_2283, XM1_3398.
  2-Hydroxy-2-hydropyrone-4,6-dicarboxylate <=> 2-Pyrone-4,6-dicarboxylate. 2-Hydroxy-2-hydropyrone-4,6-dicarboxylate + NAD+ <=> 2-Pyrone-4,6-dicarboxylate + NADH + H+ (R04278, EC 1.1.1.312). Catalysed by 2-hydroxy-4-carboxymuconate semialdehyde hemiacetal dehydrogenase: ligC.
  2-Pyrone-4,6-dicarboxylate <=> (1E)-4-Oxobut-1-ene-1,2,4-tricarboxylate. 2-Pyrone-4,6-dicarboxylate + H2O <=> (1E)-4-Oxobut-1-ene-1,2,4-tricarboxylate (R04277, EC 3.1.1.57). Catalysed by 2-pyrone-4,6-dicarboxylate lactonase: ligI (XM1_1090).
  (1E)-4-Oxobut-1-ene-1,2,4-tricarboxylate <=> (1E,3E)-4-Hydroxybuta-1,3-diene-1,2,4-tricarboxylate (R07839, EC 5.3.2.8). Catalysed by 4-oxalomesaconate tautomerase: XM1_1086.
  2-Hydroxy-2-hydropyrone-4,6-dicarboxylate <=> 2-Pyrone-4,6-dicarboxylate. 2-Hydroxy-2-hydropyrone-4,6-dicarboxylate + NADP+ <=> 2-Pyrone-4,6-dicarboxylate + NADPH + H+ (R04279, EC 1.1.1.312). Catalysed by 2-hydroxy-4-carboxymuconate semialdehyde hemiacetal dehydrogenase: ligC.
  4-Carboxy-4-hydroxy-2-oxoadipate <=> (1E)-4-Oxobut-1-ene-1,2,4-tricarboxylate. 4-Carboxy-4-hydroxy-2-oxoadipate <=> (1E)-4-Oxobut-1-ene-1,2,4-tricarboxylate + H2O (R04478, EC 4.2.1.83). Catalysed by 4-oxalmesaconate hydratase: ligJ (XM1_1087).
  5-Hydroxyindoleacetaldehyde <=> 5-Hydroxyindoleacetate. 5-Hydroxyindoleacetaldehyde + NAD+ + H2O <=> 5-Hydroxyindoleacetate + H+ + NADH (R04903, EC 1.2.1.3). Catalysed by aldehyde dehydrogenase (NAD+): XM1_1680, betB.
  5-Hydroxykynurenamine <=> 5-Hydroxykynurenine. 5-Hydroxykynurenamine + CO2 <=> 5-Hydroxykynurenine (R04909, EC 4.1.1.28). Catalysed by aromatic-L-amino-acid/L-tryptophan decarboxylase: XM1_3709.
  L-Selenocystathionine <=> Selenohomocysteine. L-Selenocystathionine + H2O <=> Selenohomocysteine + Ammonia + Pyruvate (R04941, EC 4.4.1.13). Catalysed by cysteine-S-conjugate beta-lyase: metC.
  Selenohomocysteine <=> L-Selenomethionine. Selenohomocysteine + 5-Methyltetrahydropteroyltri-L-glutamate <=> L-Selenomethionine + Tetrahydropteroyltri-L-glutamate (R09365, EC 2.1.1.13). Catalysed by 5-methyltetrahydrofolate--homocysteine methyltransferase: metH.
  L-Selenomethionine <=> Selenomethionyl-tRNA(Met). ATP + L-Selenomethionine + tRNA(Met) <=> AMP + Diphosphate + Selenomethionyl-tRNA(Met) (R04773, EC 6.1.1.10). Catalysed by methionyl-tRNA synthetase: metG (XM1_3203).
  2',3'-Cyclic GMP <=> Guanosine 3'-phosphate. 2',3'-Cyclic GMP + H2O <=> Guanosine 3'-phosphate (R05135, EC 3.1.4.16). Catalysed by 2',3'-cyclic-nucleotide 2'-phosphodiesterase: XM1_4132.
  Guanosine 3'-phosphate <=> Guanosine. Guanosine 3'-phosphate + H2O <=> Guanosine + Orthophosphate (R02148, EC 3.1.3.6). Catalysed by 5'/3'-nucleotidase: surE.
  trans-3-Chloroacrylic acid <=> trans-3-Chloroallyl aldehyde. trans-3-Chloroallyl aldehyde + H2O <=> trans-3-Chloroacrylic acid + 2 H+ (R05237, EC 1.2.1.3). Catalysed by aldehyde dehydrogenase (NAD+): XM1_1680, betB.
  cis-3-Chloroacrylic acid <=> cis-3-Chloroallyl aldehyde. cis-3-Chloroallyl aldehyde + H2O <=> cis-3-Chloroacrylic acid + 2 H+ (R05238, EC 1.2.1.3). Catalysed by aldehyde dehydrogenase (NAD+): XM1_1680, betB.
  Chloroacetic acid <=> Chloroacetaldehyde. Chloroacetaldehyde + NAD+ + H2O <=> Chloroacetic acid + NADH + H+ (R05286, EC 1.2.1.3). Catalysed by aldehyde dehydrogenase (NAD+): XM1_1680, betB.
  Chloroacetic acid <=> Glycolate. Chloroacetic acid + H2O <=> Glycolate + Hydrochloric acid (R05287, EC 3.8.1.2). Catalysed by 2-haloacid dehalogenase: hdl_IVa (XM1_3303).
  Adipyl-CoA <=> 5-Carboxy-2-pentenoyl-CoA. Adipyl-CoA + FAD <=> 5-Carboxy-2-pentenoyl-CoA + FADH2 (R06943, EC 1.3.99.-). Catalysed by acyl-CoA dehydrogenase: acads (XM1_3409).
  cis-2-Chloro-4-carboxymethylenebut-2-en-1,4-olide <=> 2-Chloromaleylacetate. cis-2-Chloro-4-carboxymethylenebut-2-en-1,4-olide + H2O <=> 2-Chloromaleylacetate (R05511, EC 3.1.1.45). Catalysed by carboxymethylenebutenolidase: XM1_0524.
  Cobalt-precorrin 3 <=> Cobalt-precorrin 4. Cobalt-precorrin 3 + S-Adenosyl-L-methionine <=> Cobalt-precorrin 4 + S-Adenosyl-L-homocysteine (R05809, EC 2.1.1.131). Catalysed by cobalt-precorrin 5A hydrolase / cobalt-factor III methyltransferase / precorrin-3B C17-methyltransferase: cobJ.
  4-Fluoromuconolactone <=> 2-Maleylacetate. 4-Fluoromuconolactone + H2O <=> 2-Maleylacetate + Hydrofluoric acid (R08121, EC 3.1.1.45). Catalysed by carboxymethylenebutenolidase: XM1_0524.
  Linamarin <=> Acetone cyanohydrin. Linamarin + H2O <=> Acetone cyanohydrin + beta-D-Glucose (R10040, EC 3.2.1.21). Catalysed by beta-glucosidase: bglA, bglA3.
  L-Allothreonine <=> L-2-Amino-3-oxobutanoic acid. L-Allothreonine + NADP+ <=> L-2-Amino-3-oxobutanoic acid + NADPH + H+ (R10851, EC 1.1.1.381). Catalysed by 3-hydroxy acid dehydrogenase / malonic semialdehyde reductase: ydfG.
  (S)-2-Aminobutanoate <=> 2-Oxobutanoate. (S)-2-Aminobutanoate + 2-Oxoglutarate <=> 2-Oxobutanoate + L-Glutamate (R10991, EC 2.6.1.42). Catalysed by branched-chain amino acid aminotransferase: ilvE.
  (S)-2-Aminobutanoate <=> gamma-L-Glutamyl-L-2-aminobutyrate. ATP + L-Glutamate + (S)-2-Aminobutanoate <=> ADP + Orthophosphate + gamma-L-Glutamyl-L-2-aminobutyrate (R10993, EC 6.3.2.2). Catalysed by glutamate---cysteine ligase: GSH1.
  gamma-L-Glutamyl-L-2-aminobutyrate <=> Ophthalmate. ATP + gamma-L-Glutamyl-L-2-aminobutyrate + Glycine <=> ADP + Orthophosphate + Ophthalmate (R10994, EC 6.3.2.3). Catalysed by glutathione synthase: gshB.
  Oxamate <=> Oxalate. Oxamate + H2O <=> Oxalate + Ammonia (R11617, EC 3.5.1.126). Catalysed by oxamate amidohydrolase: XM1_0602.
  H. pylori KDO2-lipid IVA <=> Stearoyl-KDO2-lipid IVA. Octadecanoyl-[acyl-carrier protein] + H. pylori KDO2-lipid IVA <=> Stearoyl-KDO2-lipid IVA + Acyl-carrier protein (R12193, EC 2.3.1.-). Catalysed by Kdo2-lipid IVA lauroyltransferase/acyltransferase: XM1_0311.
  Acyl-[acyl-carrier protein] <=> Acyl phosphate. Acyl-[acyl-carrier protein] + Orthophosphate <=> Acyl phosphate + Acyl-carrier protein (R12240, EC 2.3.1.274). Catalysed by phosphate acyltransferase: plsX (XM1_3136).
  Daidzin <=> Daidzein. Daidzin + H2O <=> Daidzein + beta-D-Glucose (R13051, EC 3.2.1.21). Catalysed by beta-glucosidase: bglA, bglA3.
  Acyl-[acyl-carrier protein] + Malonyl-[acyl-carrier protein] <=> 3-Oxoacyl-[acyl-carrier protein] + CO2 + Acyl-carrier protein (R02768, EC 2.3.1.179, 2.3.1.41). Catalysed by 3-oxoacyl-[acyl-carrier-protein] synthase I: XM1_2495; 3-oxoacyl-[acyl-carrier-protein] synthase II: XM1_2498, fabF.

## Other genes on the map
  fixN (XM1_0509): Cytochrome C oxydase, CytN subunit [K00404; EC 7.1.1.9]
  fixO (XM1_0510): Cytochrome C oxidase, CytO subunit [K00405]
  fixP (XM1_0512): Cytochrome C oxidase, CytP subunit [K00406]
  fixQ (XM1_0511): Cytochrome c oxidase CytQ subunit [K00407]
  XM1_0305: Cytochrome b/c1 [K00410]
  petA (XM1_0304): Ubiquinol-cytochrome c reductase iron-sulfur subunit [K00411; EC 7.1.1.8]
  atpB (XM1_1328): ATP synthase subunit a(ATPase, F0 complex, subunit A,13-262) [K02108]
  atpF (XM1_1325): ATP synthase subunit b(ATPase, F0 complex, subunit B/B', bacterial/chloroplast,25-152) [K02109]
  atpG (XM1_1326): ATP synthase subunit b'(ATPase, F0 complex, subunit B/B', bacterial/chloroplast,13-135) [K02109]
  atpE (XM1_1327): ATP synthase subunit c(ATPase, F0/V0 complex, subunit C,4-74) [K02110]
  atpA (XM1_0360): F1 sector of membrane-bound ATP synthase, alpha subunit [K02111; EC 7.1.2.2, 7.2.2.1]
  atpD (XM1_0358): membrane-bound ATP synthase, F1 sector, beta-subunit [K02112; EC 7.1.2.2, 7.2.2.1]
  atpH (XM1_0361): ATP synthase subunit delta [K02113]
  atpC (XM1_0357): F1 sector of membrane-bound ATP synthase, epsilon subunit [K02114]
  atpG (XM1_0359): ATP synthase gamma chain [K02115]
  ctaG (XM1_2922): Cytochrome c oxidase assembly protein CtaG [K02258]
  ctaD (XM1_2923): cytochrome c oxidase, subunit I [K02274; EC 7.1.1.9]
  XM1_3042: Heme/copper-type cytochrome/quinol oxidase, subunit 1 [K02274; EC 7.1.1.9]
  XM1_3047: putative Permease [K02274; EC 7.1.1.9]
  ctaC (XM1_2924): cytochrome c oxidase, subunit II [K02275; EC 7.1.1.9]
  XM1_3041: Heme/copper-type cytochrome/quinol oxidase, subunit 2 [K02275; EC 7.1.1.9]
  XM1_3048: Heme/copper-type cytochrome/quinol oxidases, subunit [K02275; EC 7.1.1.9]
  ctaE (XM1_2921): Cytochrome c oxidase subunit III [K02276; EC 7.1.1.9]
  gamA (XM1_3537): glucosamine-6-phosphate deaminase [K02564; EC 3.5.99.6]
  XM1_2028: putative Plastocyanin [K02638]
  torC (XM1_3670): Cytochrome c-type protein TorC [K03532]
  ftsI (XM1_1517): division-specific transpeptidase, penicillin-binding protein(Penicillin-binding protein, dimerisation domain,79-255;Beta-lactamase/transpeptidase-like, 225-559) [K03587; EC 3.4.16.4]
  XM1_0156: putative penicillin-binding protein [K05366; EC 2.4.99.28, 3.4.16.4]
  mrcA (XM1_4147): Penicillin-binding protein 1A [K05366; EC 2.4.99.28, 3.4.16.4]
  mrdA (XM1_4390): Cell division protein FtsI/penicillin-binding protein 2 [K05515; EC 3.4.16.4]
  XM1_1351: D-alanyl-D-alanine carboxypeptidase(Beta-lactamase/transpeptidase-like, 14-271) [K07258; EC 3.4.16.4]
  dacC (XM1_3206): D-alanyl-D-alanine carboxypeptidase [K07258; EC 3.4.16.4]
  cycA (XM1_1890): Cytochrome C2(Cytochrome c domain,26-121) [K08738]
  XM1_2663: conserved exported protein of unknown function [K08738]
  XM1_2730: putative Methyl-accepting chemotaxis protein [K08738]
  XM1_4309: Cytochrome c2 iso-2 [K08738]
  XM1_0185: putative lipid carrier protein(sterol-binding domain) [K24843]

## Modules complete in this genome
  Valine/isoleucine biosynthesis, pyruvate => valine / 2-oxobutanoate => isoleucine (M00019)
  Serine biosynthesis, glycerate-3P => serine (M00020)
  Cysteine biosynthesis, serine => cysteine (M00021)
  Shikimate pathway, phosphoenolpyruvate + erythrose-4P => chorismate (M00022)
  Tryptophan biosynthesis, chorismate => tryptophan (M00023)
  Histidine biosynthesis, PRPP => histidine (M00026)
  Ornithine biosynthesis, glutamate => ornithine (M00028)
  De novo purine biosynthesis, PRPP + glutamine => IMP (M00048)
  Adenine ribonucleotide biosynthesis, IMP => ADP,ATP (M00049)
  Guanine ribonucleotide biosynthesis, IMP => GDP,GTP (M00050)
  Pyrimidine ribonucleotide biosynthesis, UMP => UDP/UTP,CDP/CTP (M00052)
  Cytochrome c oxidase, cbb3-type (M00156)
  Polyamine biosynthesis, arginine => ornithine => putrescine (M00134)
  beta-Oxidation, acyl-CoA synthesis (M00086)
  ADP-LDmanHep biosynthesis, sedoheptulose-7P => ADP-LDmanHep (M00064)
  NADH:quinone oxidoreductase, prokaryotes (M00144)
  Succinate dehydrogenase, prokaryotes (M00149)
  Citrate cycle, first carbon oxidation, oxaloacetate => 2-oxoglutarate (M00010)
  Citrate cycle, second carbon oxidation, 2-oxoglutarate => oxaloacetate (M00011)
  Glycolysis, core module involving three-carbon compounds (M00002)
  Gluconeogenesis, oxaloacetate => fructose-6P (M00003)
  PRPP biosynthesis, ribose-5P => PRPP (M00005)
  Glycolysis (Embden-Meyerhof pathway), glucose => pyruvate (M00001)
  NAD biosynthesis, aspartate => quinolinate => NAD (M00115)
  Glutathione biosynthesis, glutamate => glutathione (M00118)
  Pantothenate biosynthesis, valine/L-aspartate => pantothenate (M00119)
  Pentose phosphate pathway, non-oxidative phase, fructose-6P => ribose-5P (M00007)
  Citrate cycle (TCA cycle, Krebs cycle) (M00009)
  Proline biosynthesis, glutamate => proline (M00015)
  Lysine biosynthesis, succinyl-DAP pathway, aspartate => lysine (M00016)
  Threonine biosynthesis, aspartate => homoserine => threonine (M00018)
  Coenzyme A biosynthesis, pantothenate => CoA (M00120)
  Cobalamin biosynthesis, cobyrinate a,c-diamide => cobalamin (M00122)
  Biotin biosynthesis, pimeloyl-ACP/CoA => biotin (M00123)
  Propanoyl-CoA metabolism, propanoyl-CoA => succinyl-CoA (M00741)
  Assimilatory sulfate reduction, sulfate => H2S (M00176)
  Denitrification, nitrate => nitrogen (M00529)
  Benzoyl-CoA degradation, benzoyl-CoA => 3-hydroxypimeloyl-CoA (M00541)
  Cytochrome bc1 complex respiratory unit (M00151)
  Cytochrome c oxidase, prokaryotes (M00155)
  UDP-Glc biosynthesis, Glc => UDP-Glc (M00549)
  Glycine cleavage system (M00621)
  Assimilatory nitrate reduction, nitrate => ammonia (M00531)
  Pimeloyl-ACP biosynthesis, BioC-BioH pathway, malonyl-ACP => pimeloyl-ACP (M00572)
  F-type ATPase, prokaryotes and chloroplasts (M00157)
  Phosphate acetyltransferase-acetate kinase pathway, acetyl-CoA => acetate (M00579)
  Leucine biosynthesis, 2-oxoisovalerate => 2-oxoisocaproate (M00432)
  Fatty acid biosynthesis, initiation (M00082)
  Fatty acid biosynthesis, elongation (M00083)
  Pyruvate oxidation, pyruvate => acetyl-CoA (M00307)
  beta-Oxidation (M00087)
  Phosphatidylethanolamine (PE) biosynthesis, PA => PS => PE (M00093)
  Reductive pentose phosphate cycle (Calvin cycle) (M00165)
  CAM (Crassulacean acid metabolism), light (M00169)
  Nitrogen fixation, nitrogen => ammonia (M00175)
  Arginine biosynthesis, ornithine => arginine (M00844)
  Glycogen biosynthesis, glucose-1P => glycogen/starch (M00854)
  Lipoic acid biosynthesis, plants and bacteria, octanoyl-ACP => dihydrolipoyl-E2/H (M00881)
  Molybdenum cofactor biosynthesis, GTP => molybdenum cofactor (M00880)
  Proline degradation, proline => glutamate (M00970)
  UDP-GlcNAc biosynthesis, prokaryotes, Fru-6P => UDP-GlcNAc (M00909)
  UDP-MurNAc biosynthesis, Fru-6P => UDP-MurNAc (M00995)
  GDP-DDmanHep biosynthesis, sedoheptulose-7P => GDP-DDmanHep (M01028)
  PreQ1 biosynthesis, GTP => 7-Aminomethyl-7-deazaguanine (M00988)
  UDP-GlcA/GalA biosynthesis, UDP-Glc => UDP-GlcA => UDP-GalA (M00999)
  Sulfide oxidation, sulfide => sulfur (M00985)
  GDP-Man biosynthesis, Fru-6P => GDP-Man (M01000)
